A KEGG organism pathway
Organism: Francisella tularensis subsp. holarctica F92 (Prokaryotes > Bacteria > other Gammaproteobacteria > Francisella)
The steps and any description are KEGG's general ones. This genome's genes are matched to them by orthology.
Only part of this genome's gene assignments is listed here.

[Reaction sequence 1]
(1) Acetyl-CoA + Oxaloacetate <=> Citrate. Citrate + CoA <=> Acetyl-CoA + H2O + Oxaloacetate (R00351, EC 2.3.3.1). Catalysed by citrate synthase: F92_09910.
(2) Citrate <=> Isocitrate. Citrate <=> cis-Aconitate + H2O (R01325, EC 4.2.1.3). Catalysed by aconitate hydratase A / 2-methylisocitrate dehydratase: F92_09825. Then: Isocitrate <=> cis-Aconitate + H2O (R01900, EC 4.2.1.3). Catalysed by aconitate hydratase A / 2-methylisocitrate dehydratase: F92_09825. Alternatively: Citrate <=> Isocitrate (R01324, EC 4.2.1.3). Catalysed by aconitate hydratase A / 2-methylisocitrate dehydratase: F92_09825.
(3) Isocitrate => 2-Oxoglutarate. Isocitrate + NADP+ <=> Oxalosuccinate + NADPH + H+ (R01899, EC 1.1.1.42). Catalysed by isocitrate dehydrogenase: F92_03210. Then: Oxalosuccinate <=> 2-Oxoglutarate + CO2 (R00268, EC 1.1.1.42). Catalysed by isocitrate dehydrogenase: F92_03210. Alternatively: Isocitrate + NADP+ <=> 2-Oxoglutarate + CO2 + NADPH + H+ (R00267, EC 1.1.1.42). Catalysed by isocitrate dehydrogenase: F92_03210.
(4) 2-Oxoglutarate + Enzyme N6-(lipoyl)lysine => [Dihydrolipoyllysine-residue succinyltransferase] S-succinyldihydrolipoyllysine. 2-Oxoglutarate + Thiamin diphosphate <=> 3-Carboxy-1-hydroxypropyl-ThPP + CO2 (R00621, EC 1.2.4.2). Catalysed by 2-oxoglutarate dehydrogenase E1 component: sucA (F92_09885). Then: 3-Carboxy-1-hydroxypropyl-ThPP + Enzyme N6-(lipoyl)lysine <=> [Dihydrolipoyllysine-residue succinyltransferase] S-succinyldihydrolipoyllysine + Thiamin diphosphate (R03316, EC 1.2.4.2). Catalysed by 2-oxoglutarate dehydrogenase E1 component: sucA. Alternatively: 2-Oxoglutarate + Enzyme N6-(lipoyl)lysine <=> [Dihydrolipoyllysine-residue succinyltransferase] S-succinyldihydrolipoyllysine + CO2 (R01700, EC 1.2.4.2). Catalysed by 2-oxoglutarate dehydrogenase E1 component: sucA.
(5) [Dihydrolipoyllysine-residue succinyltransferase] S-succinyldihydrolipoyllysine <=> Succinyl-CoA + Enzyme N6-(dihydrolipoyl)lysine. Succinyl-CoA + Enzyme N6-(dihydrolipoyl)lysine <=> CoA + [Dihydrolipoyllysine-residue succinyltransferase] S-succinyldihydrolipoyllysine (R02570, EC 2.3.1.61). Catalysed by 2-oxoglutarate dehydrogenase E2 component (dihydrolipoamide succinyltransferase): F92_09880.
(6) Enzyme N6-(dihydrolipoyl)lysine <=> Enzyme N6-(lipoyl)lysine. Enzyme N6-(dihydrolipoyl)lysine + NAD+ <=> Enzyme N6-(lipoyl)lysine + NADH + H+ (R07618, EC 1.8.1.4). Catalysed by dihydrolipoyl dehydrogenase: F92_01675.
(7) Succinyl-CoA <=> Succinate. ATP + Succinate + CoA <=> ADP + Orthophosphate + Succinyl-CoA (R00405, EC 6.2.1.5). Catalysed by succinyl-CoA synthetase alpha subunit: F92_08605; succinyl-CoA synthetase beta subunit: sucC (F92_08600).
(8) Succinate <=> Fumarate. Quinone + Succinate <=> Hydroquinone + Fumarate (R02164, EC 1.3.5.1). Catalysed by succinate dehydrogenase flavoprotein subunit: F92_09895; succinate dehydrogenase iron-sulfur subunit: sdhB (F92_09890); succinate dehydrogenase cytochrome b subunit: F92_09905; succinate dehydrogenase membrane anchor subunit: F92_09900.
(9) Fumarate <=> (S)-Malate. (S)-Malate <=> Fumarate + H2O (R01082, EC 4.2.1.2). Catalysed by fumarate hydratase, class I: F92_02860; fumarate hydratase, class II: fumC (F92_01205).
(10) (S)-Malate <=> Oxaloacetate. (S)-Malate + NAD+ <=> Oxaloacetate + NADH + H+ (R00342, EC 1.1.1.37). Catalysed by malate dehydrogenase: F92_05450.

[Reaction sequence 2]
(1) Pyruvate + Thiamin diphosphate => 2-(alpha-Hydroxyethyl)thiamine diphosphate. Pyruvate + Thiamin diphosphate <=> 2-(alpha-Hydroxyethyl)thiamine diphosphate + CO2 (R00014, EC 1.2.4.1). Catalysed by pyruvate dehydrogenase E1 component: aceE (F92_01665).
(2) 2-(alpha-Hydroxyethyl)thiamine diphosphate + Enzyme N6-(lipoyl)lysine <=> [Dihydrolipoyllysine-residue acetyltransferase] S-acetyldihydrolipoyllysine + Thiamin diphosphate (R03270, EC 1.2.4.1). Catalysed by pyruvate dehydrogenase E1 component: aceE.
(3) [Dihydrolipoyllysine-residue acetyltransferase] S-acetyldihydrolipoyllysine <=> Acetyl-CoA + Enzyme N6-(dihydrolipoyl)lysine. Acetyl-CoA + Enzyme N6-(dihydrolipoyl)lysine <=> CoA + [Dihydrolipoyllysine-residue acetyltransferase] S-acetyldihydrolipoyllysine (R02569, EC 2.3.1.12). Catalysed by pyruvate dehydrogenase E2 component (dihydrolipoyllysine-residue acetyltransferase): F92_01670.
Alternative to steps 1-3: Pyruvate => Acetyl-CoA. Pyruvate + CoA + NAD+ <=> Acetyl-CoA + CO2 + NADH + H+ (R00209, EC 1.2.1.104). Catalysed by pyruvate dehydrogenase E1 component: aceE; dihydrolipoyl dehydrogenase: F92_01675; pyruvate dehydrogenase E2 component (dihydrolipoyllysine-residue acetyltransferase): F92_01670.
(4) Enzyme N6-(dihydrolipoyl)lysine <=> Enzyme N6-(lipoyl)lysine. Reaction R07618 (F92_01675), as in step 6 of reaction sequence 1.

[Further reactions]
Oxaloacetate => Phosphoenolpyruvate. ATP + Oxaloacetate <=> ADP + Phosphoenolpyruvate + CO2 (R00341, EC 4.1.1.49). Catalysed by phosphoenolpyruvate carboxykinase (ATP): F92_08940.

This pathway is Citrate cycle (TCA cycle) - Francisella tularensis subsp. holarctica F92.
KEGG pathway fts00020
Class: Metabolism > Carbohydrate metabolism

[Modules complete in this genome]
Citrate cycle, first carbon oxidation, oxaloacetate => 2-oxoglutarate (M00010)
Citrate cycle, second carbon oxidation, 2-oxoglutarate => oxaloacetate (M00011)
Gluconeogenesis, oxaloacetate => fructose-6P (M00003)
Citrate cycle (TCA cycle, Krebs cycle) (M00009)
Pyruvate oxidation, pyruvate => acetyl-CoA (M00307)
